AGORA2 Escherichia coli NCCP15658: Terpenoid backbone biosynthesis
Organism: Escherichia coli NCCP15658
20 reactions and 17 genes.

reaction | equation | compartment | EC | gene rule | PMID
DXPS: 1-deoxy-D-xylulose 5-phosphate synthase | Glyceraldehyde 3-phosphate + H+ + Pyruvate → CO2 + 1-deoxy-D-xylulose 5-phosphate | cytosol | 4.1.3.37 | 1169862.3.476.peg | -
DXPRIr: 1-deoxy-D-xylulose reductoisomerase, reversible | 1-deoxy-D-xylulose 5-phosphate + H+ + NADPH ⇌ 2-C-methyl-D-erythritol 4-phosphate + NADP+ | cytosol | 1.1.1.267 | WAI_RS0100850 or WP_000811924.1 | -
MEPCT: 2-C-methyl-D-erythritol 4-phosphate cytidylyltransferase | 2-C-methyl-D-erythritol 4-phosphate + CTP + H+ → 4-(cytidine 5-diphospho)-2-C-methyl-D-erythritol + Diphosphate | cytosol | 2.7.7.60 | WAI_RS0117640 or WP_000246158.1 | -
CDPMEK: 4-(cytidine 5-diphospho)-2-C-methyl-D-erythritol kinase | 4-(cytidine 5-diphospho)-2-C-methyl-D-erythritol + ATP → 2-phospho-4-(cytidine 5-diphospho)-2-C-methyl-D-erythritol + ADP + H+ | cytosol | 2.7.1.148 | WAI_RS0107825 | -
MECDPS: 2-C-methyl-D-erythritol 2,4-cyclodiphosphate synthase | 2-phospho-4-(cytidine 5-diphospho)-2-C-methyl-D-erythritol → 2-C-methyl-D-erythritol 2,4-cyclodiphosphate + CMP | cytosol | 4.6.1.12 | WP_001219242.1 or WAI_RS0117635 | -
MECDPDH2: 2C-methyl-D-erythritol 2,4 cyclodiphosphate dehydratase | 2-C-methyl-D-erythritol 2,4-cyclodiphosphate + NADH → 1-hydroxy-2-methyl-2-(E)-butenyl 4-diphosphate + H2O + NAD+ | cytosol | 1.17.7.1 | WAI_RS0116440 | -
DMPPS: 1-hydroxy-2-methyl-2-(E)-butenyl 4-diphosphate reductase (dmpp) | 1-hydroxy-2-methyl-2-(E)-butenyl 4-diphosphate + H+ + NADH → Dimethylallyl diphosphate + H2O + NAD+ | cytosol | 1.17.1.2 | WP_001166395.1 or WAI_RS0100150 | -
DMADPMAT: Dimethylallyl-diphosphate:aspulvinone-E dimethylallyltransferase | Aspulvinone E + 2 Dimethylallyl diphosphate ⇌ Aspulvinone H + 2 Diphosphate | cytosol | - | WAI_RS0124780 | -
DMPPS2r: 4-hydroxy-3-methylbut-2-enyl diphosphate reductase (NADP), reversible | 1-hydroxy-2-methyl-2-(E)-butenyl 4-diphosphate + H+ + NADPH ⇌ Dimethylallyl diphosphate + H2O + NADP+ | cytosol | 1.17.1.2 | WAI_RS0100150 or WP_001166395.1 | -
LCNGDMAT: dimethylallyl-diphosphate:leachianone-G 2-dimethylallyltransferase | Dimethylallyl diphosphate + Leachianone G ⇌ Diphosphate + Sophoraflavanone G | cytosol | - | WAI_RS0125570 | -
NGNDMAT: dimethylallyl-diphosphate:naringenin 8-dimethylallyltransferase | Dimethylallyl diphosphate + Naringenin ⇌ Flavaprenin + Diphosphate | cytosol | - | WAI_RS0124150 | -
IPDPS: 1-hydroxy-2-methyl-2-(E)-butenyl 4-diphosphate reductase (ipdp) | 1-hydroxy-2-methyl-2-(E)-butenyl 4-diphosphate + H+ + NADH → H2O + Isopentenyl diphosphate + NAD+ | cytosol | 1.17.1.2 | WP_001166395.1 or WAI_RS0100150 | -
GGTT: geranylgeranyltranstransferase | 2-trans,6-trans,10-trans-geranylgeranyl diphosphate(3-) + Isopentenyl diphosphate → all-trans-Pentaprenyl diphosphate + Diphosphate | cytosol | 2.5.1.81 | WAI_RS0119955 or WP_001047341.1 | -
PPTT: trans-pentaprenyltranstransferase | Isopentenyl diphosphate + all-trans-Pentaprenyl diphosphate → all-trans-Hexaprenyl diphosphate + Diphosphate | cytosol | 2.5.1.90 | WP_001047341.1 or WAI_RS0119955 | -
HEXTT: trans-hexaprenyltranstransferase | all-trans-Hexaprenyl diphosphate + Isopentenyl diphosphate → all-trans-Heptaprenyl diphosphate + Diphosphate | cytosol | 2.5.1.30 | WAI_RS0119955 or WP_001047341.1 | -
HETT: all-trans-Heptaprenyltransferase | all-trans-Heptaprenyl diphosphate + Isopentenyl diphosphate → all-trans-Octaprenyl diphosphate + Diphosphate | cytosol | 2.5.1.90 | WP_001047341.1 or WAI_RS0119955 | -
PREN: prenyl transferase | Farnesyl diphosphate + 4 Isopentenyl diphosphate → all-trans-Heptaprenyl diphosphate + 4 Diphosphate | cytosol | 2.5.1.30 | - | -
IPDPS2: isopentenyl-diphosphateNAD(P)+ oxidoreductase | 1-hydroxy-2-methyl-2-(E)-butenyl 4-diphosphate + H+ + NADPH → H2O + Isopentenyl diphosphate + NADP+ | cytosol | 1.17.1.2 | WAI_RS0100150 or WP_001166395.1 | -
PCYSOR: S-prenyl-L-cysteine:oxygen oxidoreductase | H2O + O2 + Prenyl-L-cysteine → L-cysteine + Hydrogen peroxide + Prenal | cytosol | - | WP_001301936.1 | -
SDPNPT: solanesyl-diphosphate:4-hydroxybenzoate nonaprenyltransferase | 4-hydroxybenzoate + all-trans-Nonaprenyl diphosphate; solanesyl diphosphate ⇌ Nonaprenyl-4-hydroxybenzoate + Diphosphate | cytosol | - | WAI_RS0124780 | -